Model Exported from COBRA Toolbox (emilpaulitz/PCM): Nucleotide metabolism
Organism: an organism or community that the file does not name
45 reactions and 13 genes.

1. N6-(1,2-dicarboxyethyl)AMP AMP-lyase (fumarate-forming), EC 4.3.2.2
   adenylo-succinate => Adenosine 5-monophosphate + Fumarate  (chloroplast)
   Genes: ATBur_0_1G41210 or ATBur_0_4G25830

2. ATP:AMP phosphotransferase, EC 2.7.4.3
   Adenosine 5-triphosphate + Adenosine 5-monophosphate <=> 2 Adenosine 5-diphosphate  (chloroplast)
   Genes: ATBur_0_5G35720

3. ATP:IDP phosphotransferase, EC 2.7.4.6
   Adenosine 5-triphosphate + H+, proton + IDP <=> Adenosine 5-diphosphate + ITP  (chloroplast)
   Genes: ATBur_0_5G61980

4. ATP:UMP phosphotransferase, EC 2.7.4.14, 2.7.4.22
   Adenosine 5-triphosphate + Uridine 5-phosphate <=> Adenosine 5-diphosphate + Uridine diphosphate  (chloroplast)
   Genes: At3g18680

5. ATP:dTDP phosphotransferase, EC 2.7.4.6
   Adenosine 5-triphosphate + H+, proton + dTDP <=> Adenosine 5-diphosphate + dTTP  (chloroplast)
   Genes: At4g11010 or At4g23900 or At5g63310

6. ATP:dCDP phosphotransferase, EC 2.7.4.6
   Adenosine 5-triphosphate + H+, proton + dCDP <=> Adenosine 5-diphosphate + dCTP  (chloroplast)
   Genes: At4g11010 or At4g23900 or At5g63310

7. ATP:dUDP phosphotransferase, EC 2.7.4.6
   Adenosine 5-triphosphate + dUDP <=> Adenosine 5-diphosphate + dUTP  (chloroplast)
   Genes: At4g11010 or At4g23900 or At5g63310

8. ATP:GMP phosphotransferase, EC 2.7.4.8
   Adenosine 5-triphosphate + GMP <=> Adenosine 5-diphosphate + Guanosine diphosphate + 2 H+, proton  (chloroplast)
   Genes: At3g06200
   Note: Imported from aragem model, gpr from Uniprot

9. ATP:CMP phosphotransferase, EC 2.7.4.14, 2.7.4.25
   Adenosine 5-triphosphate + Cytidine 5-monophosphate <=> Adenosine 5-diphosphate + CDP  (chloroplast)
   Note: Imported from aragem model, gpr from Uniprot

10. 2'-deoxyadenosine 5'-diphosphate:oxidized-thioredoxin 2'-oxidoreductase, EC 1.17.4.1
   Adenosine 5-diphosphate + Thioredoxin => H2O, water + dADP + Thioredoxin disulfide  (chloroplast)
   Note: Evidence and GPR from Uniprot or BRENDA

11. ATP pyrophosphohydrolase, EC 3.1.4.1, 3.6.1.8, 3.6.1.9
   H2O, water + Adenosine 5-triphosphate => Diphosphate, Pyrophosphate + Adenosine 5-monophosphate + H+, proton  (chloroplast)

12. AMP:diphosphate phospho-D-ribosyltransferase, EC 2.4.2.7
   Diphosphate, Pyrophosphate + Adenosine 5-monophosphate <=> 5-Phosphoribosyl 1-pyrophosphate + Adenine  (chloroplast)
   Genes: At1g27450

13. UMP:diphosphate phospho-alpha-D-ribosyltransferase, EC 2.4.2.9
   Diphosphate, Pyrophosphate + Uridine 5-phosphate <=> Uracil + 5-Phosphoribosyl 1-pyrophosphate  (chloroplast)
   Genes: At3g53900

14. adenosine 5'-monophosphate phosphohydrolase, EC 3.1.3.5
   H2O, water + Adenosine 5-monophosphate => Orthophosphate + Adenosine  (chloroplast)
   Note: Evidence and GPR from Uniprot or BRENDA

15. ATP:adenosine 5'-phosphotransferase, EC 2.7.1.20
   Adenosine 5-triphosphate + Adenosine => Adenosine 5-diphosphate + Adenosine 5-monophosphate + H+, proton  (chloroplast)
   Note: Evidence and GPR from Uniprot or BRENDA

16. AMP aminohydrolase, EC 3.5.4.17, 3.5.4.6
   H2O, water + Adenosine 5-monophosphate + H+, proton => Ammonia + Inosine 5-Monophosphate  (chloroplast)
   Note: Evidence and GPR from Uniprot or BRENDA

17. IMP:NAD+ oxidoreductase, EC 1.1.1.205
   H2O, water + NAD+ + H+, proton + Inosine 5-Monophosphate <=> NADH + Xanthosine 5'-phosphate  (chloroplast)
   Note: Evidence and GPR from Uniprot or BRENDA

18. xanthosine-5'-phosphate:L-glutamine amido-ligase (AMP-forming), EC 6.3.5.2
   H2O, water + Adenosine 5-triphosphate + Glutamine + Xanthosine 5'-phosphate => Diphosphate, Pyrophosphate + Adenosine 5-monophosphate + Glutamate + 2 H+, proton + GMP  (chloroplast)
   Note: Evidence and GPR from Uniprot or BRENDA

19. ATP:dGDP phosphotransferase, EC 2.7.4.6
   Adenosine 5-triphosphate + H+, proton + dGDP => Adenosine 5-diphosphate + dGTP  (chloroplast)
   Genes: At4g11010 or At4g23900 or At5g63310

20. ATP:dTMP phosphotransferase, EC 2.7.4.12, 2.7.4.9
   Adenosine 5-triphosphate + H+, proton + dTMP => Adenosine 5-diphosphate + dTDP  (chloroplast)
   Note: Imported from aragem model, gpr from Uniprot

21. ATP:deoxyuridine 5'-phosphotransferase, EC 2.7.1.145, 2.7.1.21
   Adenosine 5-triphosphate + H+, proton + Deoxyuridine => Adenosine 5-diphosphate + dUMP  (chloroplast)
   Note: Imported from aragem model, gpr from Uniprot

22. 5,10-methylenetetrahydrofolate,NADPH:dUMP C-methyltransferase, EC 2.1.1.148
   NADPH + H+, proton + 5,10-Methylenetetrahydrofolate + dUMP => NADP+ + 5,6,7,8-Tetrahydrofolate + dTMP  (chloroplast)
   Note: Evidence and GPR from Uniprot or BRENDA

23. 2'-deoxyguanosine 5'-diphosphate:oxidized-thioredoxin 2'-oxidoreductase, EC 1.17.4.1
   Guanosine diphosphate + 3 H+, proton + Thioredoxin => H2O, water + dGDP + Thioredoxin disulfide  (chloroplast)
   Note: Evidence and GPR from Uniprot or BRENDA

24. GTP phosphohydrolase, EC 3.6.1.5, 3.6.5.1, 3.6.5.2, 3.6.5.3
   H2O, water + Guanosine triphosphate => Orthophosphate + Guanosine diphosphate + H+, proton  (chloroplast)
   Note: Imported from aragem model, gpr from Uniprot

25. 2'-deoxycytidine diphosphate:oxidized-thioredoxin 2'-oxidoreductase, EC 1.17.4.1
   3 H+, proton + CDP + Thioredoxin => H2O, water + dCDP + Thioredoxin disulfide  (chloroplast)
   Note: Evidence and GPR from Uniprot or BRENDA

26. cytidine-5'-monophosphate phosphohydrolase, EC 3.1.3.5, 3.1.3.91
   H2O, water + Cytidine 5-monophosphate => Orthophosphate + Cytidine  (chloroplast)
   Note: Evidence and GPR from Uniprot or BRENDA

27. ATP:cytidine 5'-phosphotransferase, EC 2.7.1.213, 2.7.1.48
   Adenosine 5-triphosphate + Cytidine => Adenosine 5-diphosphate + Cytidine 5-monophosphate + H+, proton  (chloroplast)
   Genes: At3g27190 or At5g40870
   Note: Imported from aragem model, gpr from Uniprot

28. dUTP nucleotidohydrolase, EC 3.6.1.23
   H2O, water + H+, proton + dUTP => Diphosphate, Pyrophosphate + dUMP  (chloroplast)
   Note: Evidence and GPR from Uniprot or BRENDA

29. cytidine aminohydrolase, EC 3.5.4.5
   H2O, water + H+, proton + Cytidine => Ammonia + Uridine  (chloroplast)
   Note: Evidence and GPR from Uniprot or BRENDA

30. ATP:uridine 5'-phosphotransferase, EC 2.7.1.213, 2.7.1.48
   Adenosine 5-triphosphate + Uridine => Adenosine 5-diphosphate + H+, proton + Uridine 5-phosphate  (chloroplast)
   Genes: At3g27190 or At5g40870
   Note: Imported from aragem model, gpr from Uniprot

31. UTP:formate 2'-oxidoreductase, EC 1.1.98.6
   Formate + Uridine triphosphate + H+, proton => H2O, water + CO2, carbon dioxide + dUTP  (chloroplast)
   Note: Evidence and GPR from Uniprot or BRENDA

32. uridine 5'-monophosphate phosphohydrolase, EC 3.1.3.5
   H2O, water + Uridine 5-phosphate => Orthophosphate + Uridine  (chloroplast)
   Note: Evidence and GPR from Uniprot or BRENDA

33. GTP:uridine 5'-phosphotransferase, EC 2.7.1.48
   Guanosine triphosphate + Uridine => Guanosine diphosphate + H+, proton + Uridine 5-phosphate  (chloroplast)
   Genes: At3g27190 or At5g40870
   Note: Imported from aragem model, gpr from Uniprot

34. ATP:guanosine 5'-phosphotransferase, EC 2.7.1.73
   Adenosine 5-triphosphate + H+, proton + Guanosine => Adenosine 5-diphosphate + GMP  (chloroplast)
   Note: Evidence and GPR from Uniprot or BRENDA

35. guanosine 5'-monophosphate phosphohydrolase, EC 3.1.3.5
   H2O, water + GMP => Orthophosphate + 2 H+, proton + Guanosine  (chloroplast)
   Note: Evidence and GPR from Uniprot or BRENDA

36. deoxycytidine aminohydrolase, EC 3.5.4.5
   H2O, water + H+, proton + Deoxycytidine => Ammonia + Deoxyuridine  (chloroplast)
   Note: Evidence and GPR from Uniprot or BRENDA

37. dCMP aminohydrolase, EC 3.5.4.12
   H2O, water + H+, proton + dCMP => Ammonia + dUMP  (chloroplast)
   Note: Evidence and GPR from Uniprot or BRENDA

38. ATP:GDP phosphotransferase, EC 2.7.4.6
   Adenosine 5-triphosphate + Guanosine diphosphate => Adenosine 5-diphosphate + Guanosine triphosphate  (chloroplast)
   Genes: ATBur_0_5G61980

39. GTP:cytidine 5'-phosphotransferase, EC 2.7.1.48
   Guanosine triphosphate + Cytidine => Guanosine diphosphate + Cytidine 5-monophosphate + H+, proton  (chloroplast)
   Genes: At3g27190 or At5g40870
   Note: Imported from aragem model, gpr from Uniprot

40. dCTP aminohydrolase, EC 3.5.4.13
   H2O, water + dCTP => Ammonia + 3 H+, proton + dUTP  (chloroplast)
   Note: Evidence and GPR from Uniprot or BRENDA

41. xanthosine-5'-phosphate:ammonia ligase (AMP-forming), EC 6.3.5.2
   Adenosine 5-triphosphate + Ammonia + Xanthosine 5'-phosphate => Diphosphate, Pyrophosphate + Adenosine 5-monophosphate + 2 H+, proton + GMP  (chloroplast)
   Note: Evidence and GPR from Uniprot or BRENDA

42. ATP:dADP phosphotransferase, EC 2.7.4.6
   Adenosine 5-triphosphate + dADP => Adenosine 5-diphosphate + dATP  (chloroplast)
   Genes: ATBur_0_5G61980

43. ATP:CDP phosphotransferase, EC 2.7.4.6
   Adenosine 5-triphosphate + CDP => Adenosine 5-diphosphate + Cytidine triphosphate  (chloroplast)
   Genes: ATBur_0_5G61980

44. ATP:UDP phosphotransferase, EC 2.7.4.6
   Adenosine 5-triphosphate + Uridine diphosphate => Adenosine 5-diphosphate + Uridine triphosphate  (chloroplast)
   Genes: ATBur_0_5G61980

45. 2'-deoxyuridine 5'-diphosphate:oxidized-thioredoxin 2'-oxidoreductase, EC 1.17.4.1
   Uridine diphosphate + Thioredoxin => H2O, water + dUDP + Thioredoxin disulfide  (chloroplast)
   Note: Evidence and GPR from Uniprot or BRENDA

Genes: ATBur_0_5G35720, ATBur_0_5G61980, ATBur_0_1G41210, ATBur_0_4G25830, At3g18680, At1g27450, At3g27190, At5g40870, At4g11010, At4g23900, At5g63310, At3g06200, At3g53900